SRR9206212.asm1 (Gibbons-Lab/2021_microbiome_course_data): Lipids
Organism: an organism or community that the file does not name
11 reactions and 19 genes.
The model file names no subsystems; reactions are grouped by the subsystem or pathway that their identifiers have in BiGG, VMH, KEGG or MetaCyc, so a group may be only a fragment of its pathway.

1. Acetyl CoA C acyltransferase  decanoyl CoA, EC 2.3.1.16
   Acetyl-CoA + Decanoyl CoA <=> 3-Oxododecanoyl-CoA + Coenzyme A  (cytosol)
   Genes: k79_812_51

2. Acetyl CoA C acyltransferase  dodecanoyl CoA
   Acetyl-CoA + Dodecanoyl CoA n C120CoA <=> 3-Oxotetradecanoyl-CoA + Coenzyme A  (cytosol)
   Genes: k79_812_51

3. Acyl CoA dehydrogenase  2 methylbutnoyl CoA, EC 1.3.99.2
   2 2-Methylbutanoyl-CoA + O2 => 2 Trans-2-Methylbut-2-enoyl-CoA + 2 H2O  (cytosol)
   Genes: k79_163_3 or k79_812_50 or k79_927_6

4. Acyl CoA dehydrogenase  decanoyl CoA, EC 1.3.99.3
   Decanoyl CoA + Nicotinamide adenine dinucleotide <=> Trans-Dec-2-enoyl-CoA + H+ + Nicotinamide adenine dinucleotide - reduced  (cytosol)
   Genes: k79_764_18 or k79_764_19

5. Acyl CoA dehydrogenase  dodecanoyl CoA
   Dodecanoyl CoA n C120CoA + Nicotinamide adenine dinucleotide <=> H+ + Nicotinamide adenine dinucleotide - reduced + Trans Dodec 2 enoyl CoA  (cytosol)
   Genes: k79_764_18 or k79_764_19

6. 3 hydroxyacyl CoA dehydratase  3 hydroxydodecanoyl CoA, EC 4.2.1.17, 4.2.1.74
   (S)-3-Hydroxydodecanoyl-CoA <=> H2O + Trans Dodec 2 enoyl CoA  (cytosol)
   Genes: k79_227_4 or k79_927_10

7. Acyl-CoA dehydrogenase (hexadecanoyl-CoA)
   Nicotinamide adenine dinucleotide + Palmitoyl-CoA (n-C16:0CoA) <=> H+ + Trans-Hexadec-2-enoyl-CoA + Nicotinamide adenine dinucleotide - reduced  (cytosol)
   Genes: k79_764_18 or k79_764_19

8. 3 hydroxyacyl CoA dehydrogenase  acetoacetyl CoA, EC 1.1.1.35
   Acetoacetyl-CoA + H+ + Nicotinamide adenine dinucleotide - reduced <=> S 3 Hydroxybutyryl CoA + Nicotinamide adenine dinucleotide  (cytosol)
   Genes: k79_764_17 or k79_812_52

9. 3 hydroxyacyl CoA dehydratase  3 hydroxybutanoyl CoA, EC 4.2.1.150, 4.2.1.17, 4.2.1.55
   S 3 Hydroxybutyryl CoA <=> Crotonoyl-CoA + H2O  (cytosol)
   Genes: k79_227_4 or k79_927_10

10. 3 hydroxyacyl CoA dehydrogenase
   3-Hydroxy-2-methylpropanoate + Nicotinamide adenine dinucleotide => H+ + S Methylmalonate semialdehyde + Nicotinamide adenine dinucleotide - reduced  (cytosol)
   Genes: k79_812_52

11. B-ketoacyl synthetase (n-C14:0), EC 2.3.1.41
   Acetyl-CoA + 17 H+ + 6 Malonyl CoA + 12 Nicotinamide adenine dinucleotide phosphate - reduced => 6 CO2 + 7 Coenzyme A + 5 H2O + 12 Nicotinamide adenine dinucleotide phosphate + Tetradecanoate (n-C14:0)  (cytosol)
   Genes: (k79_28_4 and k79_295_25 and k79_348_33 and k79_348_34 and k79_41_18 and k79_41_19) or (k79_348_34 and k79_395_9 and k79_41_18 and k79_41_19 and k79_764_82 and k79_783_12)